One subsystem of . (ModelSEED/MicrobiomeNotebooks), a genome-scale metabolic model of Granulicatella adiacens ATCC 49175: 4 reactions and 2 genes.
The model file names no subsystems; reactions are grouped by the subsystem or pathway that their identifiers have in BiGG, VMH, KEGG or MetaCyc, so a group may be only a fragment of its pathway.

reaction | equation | compartment | EC | gene rule | PMID
L-Isoleucine:2-oxoglutarate aminotransferase | 2-Oxoglutarate + L-Isoleucine <-> L-Glutamate + 3MOP | cytosol | 2.6.1.42 | DELAEA_02560 | -
L-Valine:2-oxoglutarate aminotransferase | 2-Oxoglutarate + L-Valine <-> L-Glutamate + 3-Methyl-2-oxobutanoate | cytosol | 2.6.1.42, 2.6.1.6 | DELAEA_02560 | -
L-Leucine:2-oxoglutarate aminotransferase | 2-Oxoglutarate + L-Leucine <-> L-Glutamate + 4MOP | cytosol | 2.6.1.42, 2.6.1.6, 2.6.1.67 | DELAEA_02560 | -
acetyl-CoA:propanoyl-CoA 2-C-acetyltransferase | Acetyl-CoA + Propionyl-CoA <-> CoA + 2-Methylacetoacetyl-CoA | cytosol | 2.3.1.16, 2.3.1.9 | DELAEA_02010 | -

Subsystem: Valine, leucine and isoleucine degradation